Model Exported from COBRA Toolbox (emilpaulitz/PCM): Ubiquinone and other terpenoid-quinone biosynthesis
Organism: an organism or community that the file does not name
27 reactions and 11 genes.

1. phytyl-diphosphate:homogentisate phytyltransferase (decarboxylating), EC 2.5.1.115
   Homogentisate + [PR010401] Phytyl_diphosphate + 5.83112 prot_Q8VWJ1 => Diphosphate, Pyrophosphate + 2-Methyl-6-phytylquinol + CO2, carbon dioxide  (chloroplast)
   Genes: At2g18950
   Note: Imported from aragem model, gpr from Uniprot

2. S-adenosyl-L-methionine:2-methyl-6-phytyl-1,4-benzoquinol C3-methyltransferase, EC 2.1.1.295
   2-Methyl-6-phytylquinol + S-Adenosylmethionine + 0.150496 prot_Q9LY74 => H+, proton + 2,3-Dimethyl-5-phytylquinol + Adenosylhomocysteine  (chloroplast)
   Genes: At3g63410

3. chorismate hydroxymutase, EC 5.4.4.2
   2 H+, proton + Chorismate + 2.85024 prot_Q9M9V6 => Isochorismate  (chloroplast)
   Genes: At1g18870

4. chorismate hydroxymutase (reversible), EC 5.4.4.2
   Isochorismate + 9.62747 prot_Q9M9V6 => 2 H+, proton + Chorismate  (chloroplast)
   Genes: At1g18870

5. chorismate hydroxymutase, EC 5.4.4.2
   2 H+, proton + Chorismate + 2.85887 prot_Q9S7H8 => Isochorismate  (chloroplast)
   Genes: At1g74710

6. chorismate hydroxymutase (reversible), EC 5.4.4.2
   Isochorismate + 9.65664 prot_Q9S7H8 => 2 H+, proton + Chorismate  (chloroplast)
   Genes: At1g74710

7. NADH:phylloquinone oxidoreductase, EC 1.6.5.2
   Nicotinamide adenine dinucleotide - reduced + H+, proton + Phylloquinone + 0.448197 prot_standard => Phylloquinol + Nicotinamide adenine dinucleotide  (chloroplast)
   Note: Evidence and GPR from Uniprot or BRENDA

8. S-adenosyl-L-methionine:2-phytyl-1,4-naphthoquinol C-methyltransferase (reversible), EC 2.1.1.329
   H+, proton + Phylloquinol + Adenosylhomocysteine + 18.3403 prot_Q3ED65 => Demethylphylloquinol + S-Adenosylmethionine  (chloroplast)
   Genes: At1g23360

9. S-adenosyl-L-methionine:2-phytyl-1,4-naphthoquinol C-methyltransferase, EC 2.1.1.329
   Demethylphylloquinol + S-Adenosylmethionine + 18.3403 prot_Q3ED65 => H+, proton + Phylloquinol + Adenosylhomocysteine  (chloroplast)
   Genes: At1g23360

10. O-succinylbenzoate:CoA ligase (AMP-forming), EC 6.2.1.26
   Adenosine 5-triphosphate + 3 H+, proton + 2-Succinylbenzoate + Coenzyme A + 6.56457 prot_Q8VYJ1 => Adenosine 5-monophosphate + Diphosphate, Pyrophosphate + 2-Succinylbenzoyl-CoA  (chloroplast)
   Genes: At1g30520
   Note: Imported from aragem model, gpr from Uniprot

11. 4-(2-carboxyphenyl)-4-oxobutanoyl-CoA dehydratase (cyclizing), EC 4.1.3.36
   2-Succinylbenzoyl-CoA + 0.448197 prot_standard => H2O, water + 1,4-Dihydroxy-2-naphthoyl-CoA  (chloroplast)
   Note: Evidence and GPR from Uniprot or BRENDA

12. S-adenosyl-L-methionine:2-methyl-6-phytyl-1,4-benzoquinol C3-methyltransferase (reversible), EC 2.1.1.295
   H+, proton + 2,3-Dimethyl-5-phytylquinol + Adenosylhomocysteine + 0.194986 prot_Q9LY74 => 2-Methyl-6-phytylquinol + S-Adenosylmethionine  (chloroplast)
   Genes: At3g63410

13. delta-tocopherol lyase (decyclizing), EC 5.5.1.24
   2-Methyl-6-phytylquinol + 0.625611 prot_Q94FY7 => delta-Tocopherol  (chloroplast)
   Genes: At4g32770

14. delta-tocopherol lyase (decyclizing) (reversible), EC 5.5.1.24
   delta-Tocopherol + 0.754851 prot_Q94FY7 => 2-Methyl-6-phytylquinol  (chloroplast)
   Genes: At4g32770

15. S-adenosyl-L-methionine:delta-tocopherol 5-O-methyltransferase, EC 2.1.1.95
   delta-Tocopherol + S-Adenosylmethionine + 352546 prot_Q9ZSK1 => H+, proton + beta-Tocopherol + Adenosylhomocysteine  (chloroplast)
   Genes: At1g64970
   Note: Imported from aragem model, gpr from Uniprot

16. 2-succinyl-5-enolpyruvyl-6-hydroxy-3-cyclohexene-1-carboxylate synthase, EC 2.2.1.9
   alpha-Ketoglutarate, 2-Oxoglutarate + 2 H+, proton + Isochorismate + 1056.57 prot_Q15KI9 => 2-Succinyl-5-enolpyruvyl-6-hydroxy-3-cyclohexene-1-carboxylate + CO2, carbon dioxide  (chloroplast)
   Genes: At1g68890/At1g68900
   Note: Imported from aragem model, gpr from Uniprot

17. 2-succinyl-6-hydroxy-2,4-cyclohexadiene-1-carboxylate synthase, EC 4.2.99.20
   2-Succinyl-5-enolpyruvyl-6-hydroxy-3-cyclohexene-1-carboxylate + 0.316337 prot_Q15KI9 => Pyruvate + H+, proton + (1R,6R)-6-Hydroxy-2-succinylcyclohexa-2,4-diene-1-carboxylate  (chloroplast)
   Genes: At1g68890/At1g68900
   Note: Imported from aragem model, gpr from Uniprot

18. S-adenosyl-L-methionine:6-geranylgeranyl-2-methylbenzene-1,4-diol C3-methyltransferase (reversible), EC 2.1.1.295
   H+, proton + 6-Geranylgeranyl-2,3-dimethylbenzene-1,4-diol + Adenosylhomocysteine + 0.136487 prot_Q9LY74 => 6-Geranylgeranyl-2-methylbenzene-1,4-diol + S-Adenosylmethionine  (chloroplast)
   Genes: At3g63410

19. S-adenosyl-L-methionine:6-geranylgeranyl-2-methylbenzene-1,4-diol C3-methyltransferase, EC 2.1.1.295
   6-Geranylgeranyl-2-methylbenzene-1,4-diol + S-Adenosylmethionine + 0.150496 prot_Q9LY74 => H+, proton + 6-Geranylgeranyl-2,3-dimethylbenzene-1,4-diol + Adenosylhomocysteine  (chloroplast)
   Genes: At3g63410

20. NADPH:demethylphylloquinone oxidoreductase, EC 1.6.5.12
   Nicotinamide adenine dinucleotide phosphate - reduced + H+, proton + 2-Phytyl-1,4-naphthoquinone + 1.78686 prot_Q8GXR9 => Nicotinamide adenine dinucleotide phosphate + Demethylphylloquinol  (chloroplast)
   Genes: At5g08740

21. NADPH:demethylphylloquinone oxidoreductase (reversible), EC 1.6.5.12
   Nicotinamide adenine dinucleotide phosphate + Demethylphylloquinol + 3.08091 prot_Q8GXR9 => Nicotinamide adenine dinucleotide phosphate - reduced + H+, proton + 2-Phytyl-1,4-naphthoquinone  (chloroplast)
   Genes: At5g08740

22. S-adenosyl-L-methionine:gamma-tocopherol 5-O-methyltransferase, EC 2.1.1.95
   gamma-Tocopherol + S-Adenosylmethionine + 35254.6 prot_Q9ZSK1 => H+, proton + alpha-Tocopherol + Adenosylhomocysteine  (chloroplast)
   Genes: At1g64970
   Note: Imported from aragem model, gpr from Uniprot

23. (1R,6R)-6-hydroxy-2-succinylcyclohexa-2,4-diene-1-carboxylate hydrolyase (2-succinylbenzoate-forming), EC 4.2.1.113
   (1R,6R)-6-Hydroxy-2-succinylcyclohexa-2,4-diene-1-carboxylate + 0.433019 prot_Q15KI9 => H2O, water + 2-Succinylbenzoate  (chloroplast)
   Genes: At1g68890/At1g68900
   Note: Imported from aragem model, gpr from Uniprot

24. gamma-tocopherol lyase (decyclizing), EC 5.5.1.24
   2,3-Dimethyl-5-phytylquinol + 0.506237 prot_Q94FY7 => gamma-Tocopherol  (chloroplast)
   Genes: At4g32770

25. gamma-tocopherol lyase (decyclizing) (reversible), EC 5.5.1.24
   gamma-Tocopherol + 0.677927 prot_Q94FY7 => 2,3-Dimethyl-5-phytylquinol  (chloroplast)
   Genes: At4g32770

26. geranylgeranyl-diphosphate:homogentisate geranylgeranyltransferase, EC 2.5.1.116
   Geranylgeranyl_diphosphate + Homogentisate + 0.448197 prot_standard => Diphosphate, Pyrophosphate + 6-Geranylgeranyl-2-methylbenzene-1,4-diol + CO2, carbon dioxide  (chloroplast)
   Note: Imported from aragem model, gpr from Uniprot

27. phytyl-diphosphate:2-carboxy-1,4-naphthoquinone phytyltransferase, EC 2.5.1.130
   [PR010401] Phytyl_diphosphate + 2-Carboxy-1,4-naphthoquinone + 0.865382 prot_Q0WUA3 => Diphosphate, Pyrophosphate + 2-Phytyl-1,4-naphthoquinone + CO2, carbon dioxide  (chloroplast)
   Genes: At1g60600
   Note: Evidence and GPR from Uniprot or BRENDA